One subsystem of 879307.3 (emmamglass/bacterialvaginosis_interactions), a genome-scale metabolic model of Gardnerella vaginalis 315-A: 20 reactions and 2 genes.
The model file names no subsystems; reactions are grouped by the subsystem or pathway that their identifiers have in BiGG, VMH, KEGG or MetaCyc, so a group may be only a fragment of its pathway.
Identifiers like gvg:HMPREF0421_20841 are KEGG genes, often of other species, which seem to stand in for this genome's matching genes.

1. Trichloroethanol:NAD+ oxidoreductase, EC 1.1.1.1
   Chloral hydrate + NADH + H+ ⇌ Trichloroethanol + H2O + NAD  (cytosol)
   Genes: gvg:HMPREF0421_20841

2. glutathione-S-transferase, EC 2.5.1.18
   GSH + 2,3-Epoxyaflatoxin B1 ⇌ Aflatoxin B1exo-8,9-epoxide-GSH  (cytosol)
   Genes: abs:AZOBR_p1130155

3. 1,1-Dichloroethylene-Epoxide:Glutathione S-(Chloroepoxyethyl)Transferase [2-(S-Glutathionyl)Acetyl-Chloride-Forming], EC 2.5.1.18
   2,2-Dichlorooxirane + GSH ⇌ 2-(S-Glutathionyl)acetyl chloride + H+ + Cl-  (cytosol)
   Genes: abs:AZOBR_p1130155

4. Trichloroethene:Glutathione S-(1,2-Dichlorovinyl)Transferase, EC 2.5.1.18
   TCE + GSH ⇌ DCVG + H+ + Cl-  (cytosol)
   Genes: abs:AZOBR_p1130155

5. 2-(S-Glutathionyl)Acetyl-Chloride:Glutathione 2-(S-Glutathionyl)Acetyltransferase, EC 2.5.1.18
   GSH + 2-(S-Glutathionyl)acetyl chloride ⇌ 2-(S-Glutathionyl)acetyl glutathione + H+ + Cl-  (cytosol)
   Genes: abs:AZOBR_p1130155

6. Chloroacetyl-Chloride:Glutathione S-Chloroacetyltransferase, EC 2.5.1.18
   Chloroacetyl chloride + GSH ⇌ S-(2-Chloroacetyl)glutathione + H+ + Cl-  (cytosol)
   Genes: abs:AZOBR_p1130155

7. 1-Nitro-5-Hydroxy-6-Glutathionyl-5,6-Dihydronaphthalene Glutathione-Lyase (Epoxide-Forming), EC 2.5.1.18
   1-Nitronaphthalene-5,6-oxide + GSH ⇌ 1-Nitro-5-hydroxy-6-glutathionyl-5,6-dihydronaphthalene  (cytosol)
   Genes: abs:AZOBR_p1130155

8. 1-Nitro-7-Hydroxy-8-Glutathionyl-7,8-Dihydronaphthalene Glutathione-Lyase (Epoxide-Forming), EC 2.5.1.18
   1-Nitronaphthalene-7,8-oxide + GSH ⇌ 1-Nitro-7-hydroxy-8-glutathionyl-7,8-dihydronaphthalene  (cytosol)
   Genes: abs:AZOBR_p1130155

9. 2,3-Dihydro-2-S-Glutathionyl-3-Hydroxy Bromobenzene Glutathione-Lyase (Epoxide-Forming), EC 2.5.1.18
   Bromobenzene-2,3-oxide + GSH ⇌ 2,3-Dihydro-2-S-glutathionyl-3-hydroxy bromobenzene  (cytosol)
   Genes: abs:AZOBR_p1130155

10. 7,8-dihydro-7-hydroxy-8-S-glutathionyl-benzo[a]pyrene hydrolase, EC 2.5.1.18
   Benzo[a]pyrene-cis-7,8-dihydrodiol + GSH ⇌ 7,8-Dihydro-7-hydroxy-8-S-glutathionyl-benzo[a]pyrene + H2O  (cytosol)
   Genes: abs:AZOBR_p1130155

11. (1S)-Hydroxy-(2S)-Glutathionyl-1,2-Dihydronaphthalene Glutathione-Lyase (Epoxide-Forming), EC 2.5.1.18
   (1S,2R)-Naphthalene epoxide + GSH ⇌ (1S)-Hydroxy-(2S)-glutathionyl-1,2-dihydronaphthalene  (cytosol)
   Genes: abs:AZOBR_p1130155

12. S-(2,2-Dichloro-1-Hydroxy)Ethyl-Glutathione 2,2-Dichloroacetaldehyde-Lyase (Glutathione-Forming), EC 2.5.1.18
   2,2-Dichloroacetaldehyde + GSH ⇌ S-(2,2-Dichloro-1-hydroxy)ethyl glutathione  (cytosol)
   Genes: abs:AZOBR_p1130155

13. 4,5-Dihydro-4-Hydroxy-5-S-Glutathionyl-Benzo[A]Pyrene Glutathione-Lyase (Epoxide-Forming), EC 2.5.1.18
   Benzo[a]pyrene-4,5-oxide + GSH ⇌ 4,5-Dihydro-4-hydroxy-5-S-glutathionyl-benzo[a]pyrene  (cytosol)
   Genes: abs:AZOBR_p1130155

14. 2-Bromoacetaldehyde:Glutathione S-(Formylmethyl)Transferase, EC 2.5.1.18
   2-Bromoacetaldehyde + GSH ⇌ HBr + S-(Formylmethyl)glutathione + H+  (cytosol)
   Genes: abs:AZOBR_p1130155

15. 1,2-Dibromoethane:Glutathione Ethylenetransferase, EC 2.5.1.18
   1,2-Dibromoethane + GSH ⇌ Glutathione episulfonium ion + H+ + 2 HBr  (cytosol)
   Genes: abs:AZOBR_p1130155

16. (1R)-Glutathionyl-(2R)-Hydroxy-1,2-Dihydronaphthalene Glutathione-Lyase (Epoxide-Forming), EC 2.5.1.18
   GSH + (1S,2R)-Naphthalene epoxide ⇌ (1R)-Glutathionyl-(2R)-hydroxy-1,2-dihydronaphthalene  (cytosol)
   Genes: abs:AZOBR_p1130155

17. 3,4-Dihydro-3-Hydroxy-4-S-Glutathionyl Bromobenzene Glutathione-Lyase (Epoxide-Forming), EC 2.5.1.18
   Bromobenzene-3,4-oxide + GSH ⇌ 3,4-Dihydro-3-hydroxy-4-S-glutathionyl bromobenzene  (cytosol)
   Genes: abs:AZOBR_p1130155

18. 1-Nitro-5-Glutathionyl-6-Hydroxy-5,6-Dihydronaphthalene Glutathione-Lyase (Epoxide-Forming), EC 2.5.1.18
   GSH + 1-Nitronaphthalene-5,6-oxide ⇌ 1-Nitro-5-glutathionyl-6-hydroxy-5,6-dihydronaphthalene  (cytosol)
   Genes: abs:AZOBR_p1130155

19. (1R)-Hydroxy-(2R)-Glutathionyl-1,2-Dihydronaphthalene Glutathione-Lyase (Epoxide-Forming), EC 2.5.1.18
   (1R,2S)-Naphthalene epoxide + GSH ⇌ (1R)-Hydroxy-(2R)-glutathionyl-1,2-dihydronaphthalene  (cytosol)
   Genes: abs:AZOBR_p1130155

20. 1-Nitro-7-Glutathionyl-8-Hydroxy-7,8-Dihydronaphthalene Glutathione-Lyase (Epoxide-Forming), EC 2.5.1.18
   GSH + 1-Nitronaphthalene-7,8-oxide ⇌ 1-Nitro-7-glutathionyl-8-hydroxy-7,8-dihydronaphthalene  (cytosol)
   Genes: abs:AZOBR_p1130155

Subsystem: Metabolism of xenobiotics by cytochrome P450